Lysine metabolism in Saccharomyces cerevisiae S288C
Subsystem of Model Exported from COBRA Toolbox (hongzhonglu/yeast_GEM_multi_omics_analysis), a genome-scale metabolic model of Saccharomyces cerevisiae S288C. It holds 7 reactions and 10 genes.

1. 2-aminoadipate transaminase
   2-oxoadipic acid + L-glutamate <=> 2-oxoglutarate + L-2-aminoadipate  (cytoplasm)
   Genes: YER152C or ARO8 or BNA3

2. L-aminoadipate-semialdehyde dehydrogenase (NADPH)
   ATP + H+ + L-2-aminoadipate + NADPH => AMP + diphosphate + L-allysine + NADP(+)  (cytoplasm)
   Genes: LYS2 and LYS5

3. saccharopine dehydrogenase (NADP, L-glutamate forming)
   H+ + L-allysine + L-glutamate + NADPH => H2O + L-saccharopine + NADP(+)  (cytoplasm)
   Genes: LYS9

4. saccharopine dehydrogenase (NAD, L-lysine forming)
   H2O + L-saccharopine + NAD => 2-oxoglutarate + H+ + L-lysine + NADH  (cytoplasm)
   Genes: LYS1

5. 2-methylcitrate dehydratase
   homocitrate <=> but-1-ene-1,2,4-tricarboxylic acid + H2O  (cytoplasm)
   Genes: LYS4
   Note: MetaNetX ID curated (PR #220)

6. homoacontinate hydratase
   but-1-ene-1,2,4-tricarboxylic acid + H2O <=> homoisocitrate  (cytoplasm)
   Genes: ACO2 or LYS4

7. homoisocitrate dehydrogenase
   homoisocitrate + NAD => 2-oxoadipic acid + CO2 + NADH  (cytoplasm)
   Genes: LYS12
   Note: model.S(606,430) curated (PR #222)